One subsystem of target_model_Cluster22_t1pks (kaist-sbml/gem), a genome-scale metabolic model of an organism or community that the file does not name: 18 reactions and 50 genes.

- 2-Oxoadipate + NAD+ + CoA → NADH + CO2 + Glutaryl-CoA in the cytoplasm. 2-Oxoadipate:lipoamde 2-oxidoreductase(decarboxylating and acceptor-succinylating), encoded by (XNR_RS15155 and XNR_RS23280 and XNR_RS15220 and XNR_RS07555) or (XNR_RS28150 and XNR_RS23280) or XNR_RS03340 or XNR_RS23285 or XNR_RS19880.
- FAD + Glutaryl-CoA + H+ → CO2 + Crotonoyl-CoA + FADH2 in the cytoplasm. glutaryl-CoA dehydrogenase (citosol) (EC 1.3.8.6, 1.3.99.7), encoded by XNR_RS27765 or XNR_RS09675 or XNR_RS26855 or XNR_RS02265 or XNR_RS20855 or XNR_RS01085 or XNR_RS00740 or XNR_RS22655 or XNR_RS01475 or XNR_RS20830.
- (S)-3-Hydroxybutanoyl-CoA ⇌ Crotonoyl-CoA + H2O in the cytoplasm. 3-hydroxyacyl-CoA dehydratase (3-hydroxybutanoyl-CoA) (EC 4.2.1.150, 4.2.1.17, 4.2.1.55), encoded by XNR_RS25980 or XNR_RS07200 or XNR_RS01465 or XNR_RS03780 or XNR_RS02235.
- ATP + L-Aspartate ⇌ 4-Phospho-L-aspartate + ADP in the cytoplasm. aspartate kinase (EC 2.7.2.4), encoded by XNR_RS13675.
- Phosphate + L-Aspartate 4-semialdehyde + NADP+ ⇌ 4-Phospho-L-aspartate + NADPH + H+ in the cytoplasm. aspartate-semialdehyde dehydrogenase (EC 1.2.1.11), encoded by XNR_RS21310 or XNR_RS13670.
- L-Homoserine + NADP+ ⇌ L-Aspartate 4-semialdehyde + NADPH + H+ in the cytoplasm. homoserine dehydrogenase (NADPH) (EC 1.1.1.3), encoded by SCO0420 or XNR_RS07335.
- L-Aspartate 4-semialdehyde + Pyruvate → 2 H2O + H+ + 2,3-Dihydrodipicolinate in the cytoplasm. dihydrodipicolinate synthase, encoded by SCO1889 or XNR_RS05570 or SCO6292.
- H+ + NADPH + 2,3-Dihydrodipicolinate → 2,3,4,5-Tetrahydrodipicolinate + NADP+ in the cytoplasm. dihydrodipicolinate reductase (NADPH) (EC 1.3.1.26), encoded by XNR_RS05595.
- Succinyl-CoA + H2O + 2,3,4,5-Tetrahydrodipicolinate → N-Succinyl-2-L-amino-6-oxoheptanedioate + CoA in the cytoplasm. tetrahydrodipicolinate succinylase (EC 2.3.1.117), encoded by XNR_RS24490.
- 2-Oxoglutarate + N-Succinyl-LL-2,6-diaminoheptanedioate ⇌ N-Succinyl-2-L-amino-6-oxoheptanedioate + L-Glutamate in the cytoplasm. succinyldiaminopimelate transaminase (EC 2.6.1.17), encoded by XNR_RS05280 or XNR_RS01295 or XNR_RS19335 or XNR_RS05805 or XNR_RS24570 or XNR_RS17625 or XNR_RS05895 or XNR_RS26110.
- L-Homoserine + ATP → ADP + H+ + O-Phospho-L-homoserine in the cytoplasm. homoserine kinase (EC 2.7.1.39), encoded by XNR_RS07325.
- H2O + O-Phospho-L-homoserine → Phosphate + L-Threonine in the cytoplasm. threonine synthase (EC 4.2.3.1), encoded by XNR_RS07330 or XNR_RS11895.
- L-Threonine → Glycine + Acetaldehyde in the cytoplasm. Threonine aldolase, encoded by XNR_RS00430 or XNR_RS06735.
- H2O + N-Succinyl-LL-2,6-diaminoheptanedioate → Succinate + LL-2,6-Diaminoheptanedioate in the cytoplasm. succinyl-diaminopimelate desuccinylase (EC 3.5.1.18), encoded by XNR_RS08275.
- LL-2,6-Diaminoheptanedioate ⇌ meso-2,6-Diaminoheptanedioate in the cytoplasm. diaminopimelate epimerase (EC 5.1.1.7), encoded by XNR_RS05310.
- meso-2,6-Diaminoheptanedioate + H+ → CO2 + L-Lysine in the cytoplasm. diaminopimelate decarboxylase (EC 4.1.1.20), encoded by XNR_RS07340.
- L-Lysine + H+ → CO2 + 1,5-Diaminopentane in the cytoplasm. lysine decarboxylase (EC 4.1.1.18), encoded by XNR_RS27300.
- L-Allo-threonine → Acetaldehyde + Glycine in the cytoplasm. L-allo-Threonine Aldolase, encoded by XNR_RS00430 or XNR_RS06735.

Genes: XNR_RS15155, XNR_RS23280, XNR_RS15220, XNR_RS07555, XNR_RS28150, XNR_RS03340, XNR_RS23285, XNR_RS19880, XNR_RS21310, XNR_RS13670, XNR_RS13675, XNR_RS07340, XNR_RS05310, XNR_RS05595, SCO1889, XNR_RS05570, SCO6292, XNR_RS25980, XNR_RS07200, XNR_RS01465, XNR_RS03780, XNR_RS02235, XNR_RS27765, XNR_RS09675, XNR_RS26855, XNR_RS02265, XNR_RS20855, XNR_RS01085, XNR_RS00740, XNR_RS22655, XNR_RS01475, XNR_RS20830, SCO0420, XNR_RS07335, XNR_RS07325, XNR_RS27300, XNR_RS08275, XNR_RS05280, XNR_RS01295, XNR_RS19335, XNR_RS05805, XNR_RS24570, XNR_RS17625, XNR_RS05895, XNR_RS26110, XNR_RS24490, XNR_RS00430, XNR_RS06735, XNR_RS07330, XNR_RS11895

Subsystem: Threonine and Lysine Metabolism